Chitobiose Degradation (SMP0469546)

Organism: Agrobacterium tumefaciens str. C58
Category: Metabolite Pathway / Metabolic
Propagated by homology from SMP0002056

Summary
Diacetylchitobiose (also known as N,N'-diacetylchitobiose and chitobiose) is a sole source of carbon for E.coli. PTS system mannitol-specific EIICBA component facilitates the imports of diacetylchitobiose as well as the phosphorylation to diacetylchitobiose 6'-phosphate. Later on, diacetylchitobiose 6'-phosphate is hydrolyzed to N-monoacetylchitobiose 6'-phosphate, which also produce acetic acid. N-monoacetylchitobiose 6'-phosphate undergoes further hydrolyzation to form N-Acetyl-D-Glucosamine 6-Phosphate and glucosamine by monoacetylchitobiose-6-phosphate hydrolase.